Folate biosynthesis - Streptomyces noursei NK660
KEGG pathway salu00790
Organism: Streptomyces noursei NK660 (Prokaryotes > Bacteria > Actinomycetota > Streptomyces)
Projected from a reference pathway through KEGG orthologs, so not all of it need apply to this organism.
Class: Metabolism > Metabolism of cofactors and vitamins

[Tetrahydrofolate biosynthesis, GTP => THF (module M00126, partly present)]
(1) GTP => Formamidopyrimidine nucleoside triphosphate. GTP + H2O <=> Formamidopyrimidine nucleoside triphosphate (R00428, EC 3.5.4.16). Catalysed by GTP cyclohydrolase IA: DC74_4565, DC74_6653.
(2) Formamidopyrimidine nucleoside triphosphate => 2,5-Diaminopyrimidine nucleoside triphosphate. Formamidopyrimidine nucleoside triphosphate + H2O <=> 2,5-Diaminopyrimidine nucleoside triphosphate + Formate (R05046, EC 3.5.4.16). Catalysed by GTP cyclohydrolase IA: DC74_4565, DC74_6653.
(3) 2,5-Diaminopyrimidine nucleoside triphosphate <=> 2,5-Diamino-6-(5'-triphosphoryl-3',4'-trihydroxy-2'-oxopentyl)-amino-4-oxopyrimidine (R05048, EC 3.5.4.16). Catalysed by GTP cyclohydrolase IA: DC74_4565, DC74_6653.
(4) 2,5-Diamino-6-(5'-triphosphoryl-3',4'-trihydroxy-2'-oxopentyl)-amino-4-oxopyrimidine => 7,8-Dihydroneopterin 3'-triphosphate. 7,8-Dihydroneopterin 3'-triphosphate + H2O <=> 2,5-Diamino-6-(5'-triphosphoryl-3',4'-trihydroxy-2'-oxopentyl)-amino-4-oxopyrimidine (R04639, EC 3.5.4.16). Catalysed by GTP cyclohydrolase IA: DC74_4565, DC74_6653.
(5) 7,8-Dihydroneopterin 3'-triphosphate => Dihydroneopterin phosphate. Reaction R04638. No gene is listed for this step.
(6) Dihydroneopterin phosphate => 7,8-Dihydroneopterin. Reaction R04621. No gene is listed for this step.
* Alternative to steps 5-6: 7,8-Dihydroneopterin 3'-triphosphate => 7,8-Dihydroneopterin. 7,8-Dihydroneopterin 3'-triphosphate + 3 H2O <=> 7,8-Dihydroneopterin + 3 Orthophosphate (R04620, EC 3.1.3.1). Catalysed by alkaline phosphatase: DC74_7805; alkaline phosphatase D: DC74_7197.
(7) 7,8-Dihydroneopterin => 6-(Hydroxymethyl)-7,8-dihydropterin. 7,8-Dihydroneopterin <=> Glycolaldehyde + 6-(Hydroxymethyl)-7,8-dihydropterin (R03504, EC 4.1.2.25). Catalysed by 7,8-dihydroneopterin aldolase/epimerase/oxygenase: DC74_4570.
(8) 6-(Hydroxymethyl)-7,8-dihydropterin => 6-Hydroxymethyl-7,8-dihydropterin diphosphate. ATP + 6-(Hydroxymethyl)-7,8-dihydropterin <=> AMP + 6-Hydroxymethyl-7,8-dihydropterin diphosphate (R03503, EC 2.7.6.3). Catalysed by 2-amino-4-hydroxy-6-hydroxymethyldihydropteridine diphosphokinase: DC74_4571.
(9) From the product of step 7: 6-(Hydroxymethyl)-7,8-dihydropterin => Dihydropteroate. 6-(Hydroxymethyl)-7,8-dihydropterin + 4-Aminobenzoate <=> Dihydropteroate + H2O (R03066, EC 2.5.1.15). Catalysed by dihydropteroate synthase: DC74_5285, DC74_4568.
(10) From the product of step 8: 6-Hydroxymethyl-7,8-dihydropterin diphosphate => Dihydropteroate. 6-Hydroxymethyl-7,8-dihydropterin diphosphate + 4-Aminobenzoate <=> Diphosphate + Dihydropteroate (R03067, EC 2.5.1.15). Catalysed by dihydropteroate synthase: DC74_5285, DC74_4568.
(11) Dihydropteroate => Dihydrofolate. ATP + Dihydropteroate + L-Glutamate <=> ADP + Orthophosphate + Dihydrofolate (R02237, EC 6.3.2.12, 6.3.2.17). Catalysed by dihydrofolate synthase / folylpolyglutamate synthase: DC74_150, DC74_3134.
(12) Dihydrofolate <=> Tetrahydrofolate. Reaction R00936 or R00939. No gene is listed for this step.

[PreQ1 biosynthesis, GTP => 7-Aminomethyl-7-deazaguanine (module M00988, partly present)]
(1) GTP => Formamidopyrimidine nucleoside triphosphate. Reaction R00428 (DC74_4565, DC74_6653), as in step 1 of module M00126.
(2) Formamidopyrimidine nucleoside triphosphate => 2,5-Diaminopyrimidine nucleoside triphosphate. Reaction R05046 (DC74_4565, DC74_6653), as in step 2 of module M00126.
(3) 2,5-Diaminopyrimidine nucleoside triphosphate => 2,5-Diamino-6-(5'-triphosphoryl-3',4'-trihydroxy-2'-oxopentyl)-amino-4-oxopyrimidine. Reaction R05048 (DC74_4565, DC74_6653), as in step 3 of module M00126.
(4) 2,5-Diamino-6-(5'-triphosphoryl-3',4'-trihydroxy-2'-oxopentyl)-amino-4-oxopyrimidine => 7,8-Dihydroneopterin 3'-triphosphate. Reaction R04639 (DC74_4565, DC74_6653), as in step 4 of module M00126.
(5) 7,8-Dihydroneopterin 3'-triphosphate => 6-Carboxy-5,6,7,8-tetrahydropterin. 7,8-Dihydroneopterin 3'-triphosphate + H2O <=> 6-Carboxy-5,6,7,8-tetrahydropterin + Acetaldehyde + Triphosphate (R09959, EC 4.1.2.50). Catalysed by 6-pyruvoyltetrahydropterin/6-carboxytetrahydropterin synthase: DC74_6651.
(6) 6-Carboxy-5,6,7,8-tetrahydropterin => 7-Carboxy-7-carbaguanine. 6-Carboxy-5,6,7,8-tetrahydropterin <=> 7-Carboxy-7-carbaguanine + Ammonia (R10002, EC 4.3.99.3). Catalysed by 7-carboxy-7-deazaguanine synthase: DC74_6652.
(7) 7-Carboxy-7-carbaguanine => 7-Cyano-7-carbaguanine. 2 ATP + Ammonia + 7-Carboxy-7-carbaguanine <=> 2 AMP + 2 Diphosphate + 7-Cyano-7-carbaguanine (R09978, EC 6.3.4.20). Catalysed by 7-cyano-7-deazaguanine synthase: DC74_6659.
(8) 7-Cyano-7-carbaguanine => 7-Aminomethyl-7-carbaguanine. Reaction R07605. No gene is listed for this step.

[Molybdenum cofactor biosynthesis, GTP => molybdenum cofactor (module M00880, partly present)]
(1) GTP => (8S)-3',8-Cyclo-7,8-dihydroguanosine 5'-triphosphate. GTP + S-Adenosyl-L-methionine + Reduced acceptor <=> (8S)-3',8-Cyclo-7,8-dihydroguanosine 5'-triphosphate + 5'-Deoxyadenosine + L-Methionine + Acceptor (R09394, EC 4.1.99.22). Catalysed by GTP 3',8-cyclase: DC74_2321, DC74_6565, DC74_3485.
(2) (8S)-3',8-Cyclo-7,8-dihydroguanosine 5'-triphosphate => Precursor Z. (8S)-3',8-Cyclo-7,8-dihydroguanosine 5'-triphosphate + H2O <=> Precursor Z + Diphosphate (R11372, EC 4.6.1.17). Catalysed by cyclic pyranopterin monophosphate synthase: DC74_3636.
(3) Precursor Z => Molybdopterin. Precursor Z + 2 Thiocarboxy-[sulfur-carrier protein] <=> Molybdopterin + 2 Sulfur-carrier protein (R09395, EC 2.8.1.12). Catalysed by molybdopterin synthase catalytic subunit: DC74_5349.
(4) Molybdopterin => Adenylated molybdopterin. Reaction R09726. No gene is listed for this step.
(5) Adenylated molybdopterin => Molybdoenzyme molybdenum cofactor. Adenylated molybdopterin + Molybdate <=> Molybdoenzyme molybdenum cofactor + AMP + H2O (R09735, EC 2.10.1.1). Catalysed by molybdopterin molybdotransferase: DC74_3637, DC74_4154.

[Further reactions]
* GTP => 2,5-Diamino-6-(5-phospho-D-ribosylamino)pyrimidin-4(3H)-one. GTP + 4 H2O <=> Formate + 2,5-Diamino-6-(5-phospho-D-ribosylamino)pyrimidin-4(3H)-one + 2 Orthophosphate (R00425, EC 3.5.4.25). Catalysed by GTP cyclohydrolase II: DC74_8030; 3,4-dihydroxy 2-butanone 4-phosphate synthase / GTP cyclohydrolase II: DC74_1893.
* 7,8-Dihydroneopterin 3'-triphosphate => 6-Pyruvoyltetrahydropterin. 7,8-Dihydroneopterin 3'-triphosphate <=> 6-Pyruvoyltetrahydropterin + Triphosphate (R04286, EC 4.2.3.12). Catalysed by 6-pyruvoyltetrahydropterin/6-carboxytetrahydropterin synthase: DC74_6651.
* 7,8-Dihydroneopterin => 7,8-Dihydroxanthopterin. 7,8-Dihydroneopterin + Oxygen <=> 7,8-Dihydroxanthopterin + Formate + Glycolaldehyde (R11037, EC 1.13.11.81). Catalysed by 7,8-dihydroneopterin aldolase/epimerase/oxygenase: DC74_4570.
* 7,8-Dihydroneopterin <=> 7,8-Dihydromonapterin (R11073, EC 5.1.99.8). Catalysed by 7,8-dihydroneopterin aldolase/epimerase/oxygenase: DC74_4570.
* Tetrahydrofolate <=> THF-L-glutamate. ATP + Tetrahydrofolate + L-Glutamate <=> ADP + Orthophosphate + THF-L-glutamate (R00942, EC 6.3.2.17). Catalysed by dihydrofolate synthase / folylpolyglutamate synthase: DC74_150, DC74_3134.
* 6-Pyruvoyltetrahydropterin => 6-Lactoyl-5,6,7,8-tetrahydropterin. 6-Lactoyl-5,6,7,8-tetrahydropterin + NADP+ <=> 6-Pyruvoyltetrahydropterin + NADPH + H+ (R04285, EC 1.1.1.184). Catalysed by carbonyl reductase 1: DC74_1011.
* 4a-Hydroxytetrahydrobiopterin => Dihydrobiopterin. 4a-Hydroxytetrahydrobiopterin <=> Dihydrobiopterin + H2O (R04734, EC 4.2.1.96). Catalysed by 4a-hydroxytetrahydrobiopterin dehydratase: DC74_6527.
* Sepiapterin => 7,8-Dihydrobiopterin. 7,8-Dihydrobiopterin + NADP+ <=> Sepiapterin + NADPH + H+ (R02975, EC 1.1.1.184). Catalysed by carbonyl reductase 1: DC74_1011.
* Chorismate => 4-Amino-4-deoxychorismate. Chorismate + L-Glutamine <=> 4-Amino-4-deoxychorismate + L-Glutamate (R01716, EC 2.6.1.85). Catalysed by para-aminobenzoate synthetase component II: DC74_4189.
* THF-polyglutamate <=> THF-polyglutamate. ATP + THF-polyglutamate(n) + L-Glutamate <=> ADP + Orthophosphate + THF-polyglutamate(n+1) (R04241, EC 6.3.2.17). Catalysed by dihydrofolate synthase / folylpolyglutamate synthase: DC74_150, DC74_3134.
